One subsystem of EMBL GEMs Prevotella amnii DSM 23384 JCM 14753, a genome-scale metabolic model of Prevotella amnii DSM 23384 JCM 14753: 8 reactions and 10 genes.
The model file names no subsystems; reactions are grouped by the subsystem or pathway that their identifiers have in BiGG, VMH, KEGG or MetaCyc, so a group may be only a fragment of its pathway.

1. Alanyl aminopeptidase (cys-gly), EC 3.4.13.18
   Cys-Gly + H2O → L-Cysteine + Glycine  (cytosol)
   Genes: WP_019036154.1 or WP_019036289.1

2. Sulfate adenyltransferase, EC 2.7.7.4
   ATP + GTP + H2O + Sulfate → Adenosine 5'-phosphosulfate + GDP + Phosphate + Diphosphate  (cytosol)
   Genes: WP_008449622.1

3. Adenylyl-sulfate kinase, EC 2.7.1.25
   Adenosine 5'-phosphosulfate + ATP → ADP + H+ + 3'-Phosphoadenylyl sulfate  (cytosol)
   Genes: WP_019036557.1

4. Phosphoadenylyl-sulfate reductase (thioredoxin), EC 1.8.4.8
   3'-Phosphoadenylyl sulfate + Reduced thioredoxin → 2 H+ + Adenosine 3',5'-bisphosphate + Sulfite + Oxidized thioredoxin  (cytosol)
   Genes: WP_008449269.1

5. 3',5'-bisphosphate nucleotidase, EC 3.1.3.7
   H2O + Adenosine 3',5'-bisphosphate → AMP + Phosphate  (cytosol)
   Genes: WP_019036192.1

6. Serine O-acetyltransferase, EC 2.3.1.30
   Acetyl-CoA + L-Serine ⇌ O-Acetyl-L-serine + CoA  (cytosol)
   Genes: WP_008450631.1 or WP_019035450.1

7. Cysteine synthase, EC 2.5.1.65
   O-Acetyl-L-serine + Hydrogen sulfide → Acetate + L-Cysteine + H+  (cytosol)
   Genes: WP_019035978.1

8. O-acetyl-L-serine sulfhydrylase, EC 2.5.1.47
   O-Acetyl-L-serine + Thiosulfate → Acetate + S-Sulfo-L-cysteine  (cytosol)
   Genes: WP_019036430.1

Genes: WP_019036557.1, WP_019036154.1, WP_019036289.1, WP_019036192.1, WP_019035978.1, WP_008449269.1, WP_008449622.1, WP_008450631.1, WP_019035450.1, WP_019036430.1

Subsystem: Cysteine Metabolism